AAA044O16Balanced (celawson87/reverseEcology): Protein Acetylation and Deacetylation in Bacteria|Methylcitrate cycle|Ketoisovalerate oxidoreductase|Pyruvate metabolism II: acetyl-CoA, acetogenesis from pyruvate
Organism: an organism or community that the file does not name
3 reactions and 1 gene.

- ATP + CoA + H+ + Acetate ⇌ PPi + Acetyl-CoA + AMP in the cytoplasm. Acetate:CoA ligase (AMP-forming) (EC 6.2.1.1), encoded by AAA044O16_AnnotatedGenome.CDS.1652.
- ATP + H+ + Propionate → PPi + Propionyladenylate in the cytoplasm. Propanoate:CoA ligase (AMP-forming) (EC 6.2.1.1, 6.2.1.17), encoded by AAA044O16_AnnotatedGenome.CDS.1652.
- CoA + Propionyladenylate → Propionyl-CoA + AMP in the cytoplasm. Propinol adenylate:CoA ligase (AMP-forming) (EC 6.2.1.1, 6.2.1.17), encoded by AAA044O16_AnnotatedGenome.CDS.1652.